NCI_H226 (SysBioChalmers/EnzymeConstrained_humanModels): Bile acid biosynthesis
Organism: Homo sapiens
53 reactions and 52 genes.

1. HMR_1581, EC 1.14.13.17
   cholesterol + H+ + NADPH + O2 -> 7alpha-hydroxycholesterol + H2O + NADP+  (endoplasmic reticulum)
   Genes: CYP7A1
   Evidence: PMID 1591235, 2106520, 7288293

2. HMR_1584, EC 1.1.1.181
   7alpha-hydroxycholesterol + NAD+ -> 7alpha-hydroxycholest-4-en-3-one + H+ + NADH  (endoplasmic reticulum)
   Genes: HSD3B7

3. Cholest-5-Ene-3Beta, 7Alpha-Diol:NAD+ 3-Oxidoreductase Bile Acid Biosynthesis (r0672), EC 1.1.1.181
   25-hydroxycholesterol + NADP+ <-> 7alpha-hydroxycholest-4-en-3-one + H+ + NADPH  (endoplasmic reticulum)
   Genes: HSD3B7
   Evidence: PMID 12679481

4. HMR_1585, EC 1.1.1.181
   7alpha-hydroxycholesterol + NADP+ -> 7alpha-hydroxycholest-4-en-3-one + H+ + NADPH  (endoplasmic reticulum)
   Genes: HSD3B7
   Evidence: PMID 12679481

5. HMR_1624, EC 6.2.1.7
   3alpha,7alpha,12alpha-trihydroxy-5beta-cholestanate + ATP + CoA -> 25(R)THCA-CoA + AMP + PPi  (endoplasmic reticulum)
   Genes: SLC27A5
   Evidence: PMID 10198260, 3183523, 8301225

6. HMR_1625, EC 6.2.1.7
   3alpha,7alpha,12alpha-trihydroxy-5beta-cholestanate + ATP + CoA -> 25(R)THCA-CoA + AMP + PPi  (peroxisome)
   Genes: SLC27A5

7. HMR_1632, EC 5.1.99.4
   25(R)THCA-CoA -> 25(S)THCA-CoA  (peroxisome)
   Genes: AMACR
   Evidence: PMID 11864182, 11060344, 10709654

8. HMR_1638, EC 1.3.3.6, 1.17.99.-
   25(S)THCA-CoA + FADH2 + O2 -> 3alpha,7alpha,12alpha-trihydroxy-5beta-cholest-24-enoyl-CoA + FAD + 2 H2O  (peroxisome)
   Genes: ACOX3 or ACOX1

9. Hydroxysteroid (17-Beta) Dehydrogenase 4 (HSD17B4x), EC 3.10.1.1
   3alpha,7alpha,12alpha-trihydroxy-5beta-cholest-24-enoyl-CoA + H+ + NADPH + O2 -> 3alpha,7alpha,12alpha-trihydroxy-5beta-24-oxocholestanoyl-CoA + H2O + NADP+  (peroxisome)
   Genes: HSD17B4

10. HMR_1652, EC 2.3.1.176, 2.3.1.16
   3alpha,7alpha,12alpha-trihydroxy-5beta-24-oxocholestanoyl-CoA + CoA -> choloyl-CoA + propanoyl-CoA  (peroxisome)
   Genes: ACAA1 or SCP2 or MYO5B
   Evidence: PMID 1121274, 11356164, 6378901

11. HMR_1663, EC 3.1.2.27
   choloyl-CoA + H2O -> cholate + CoA + H+  (peroxisome)
   Genes: ACOT8
   Evidence: PMID 11454857, 10944470, 10817395, 11673457

12. HMR_1639, EC 1.3.3.6, 1.17.99.-
   25(S)THCA-CoA + O2 -> 3alpha,7alpha,12alpha-trihydroxy-5beta-cholest-24-enoyl-CoA + H2O2  (peroxisome)
   Genes: ACOX3 or ACOX1
   Evidence: PMID 11356170, 8943006

13. Cholate Coenzyme A Ligase (HMR_1627), EC 6.2.1.7
   3alpha,7alpha,12alpha-trihydroxy-5beta-cholestanate + ATP + CoA -> 25(R)THCA-CoA + AMP + PPi  (cytosol)
   Genes: SLC27A5
   Evidence: PMID 10479480, 10749848, 11980911

14. Alpha-Methylacyl Coenzyme A Racemase (HMR_1635), EC 5.1.99.4
   25(R)THCA-CoA -> 25(S)THCA-CoA  (mitochondria)
   Genes: AMACR
   Evidence: PMID 11864182, 11060344, 10709654

15. Acyl Coenzyme A Oxidase (HMR_1637), EC 1.3.3.6, 1.17.99.-
   25(S)THCA-CoA + O2 -> 3alpha,7alpha,12alpha-trihydroxy-5beta-cholest-24-enoyl-CoA + H2O2  (mitochondria)
   Genes: ACOX3 or ACOX1
   Evidence: PMID 10709654

16. Propanoyl Coenzyme A C-Acyltransferase (HMR_1653), EC 2.3.1.176, 2.3.1.16
   3alpha,7alpha,12alpha-trihydroxy-5beta-24-oxocholestanoyl-CoA + CoA -> choloyl-CoA + propanoyl-CoA  (mitochondria)
   Genes: ACAA1 or SCP2 or MYO5B
   Evidence: PMID 1121274, 11356164, 6378901

17. HMR_1662, EC 3.1.2.27
   choloyl-CoA + H2O -> cholate + CoA + H+  (mitochondria)
   Genes: ACOT8
   Evidence: PMID 11454857, 10944470, 10817395, 11673457

18. HMR_3799, EC 3.1.2.2
   H2O + propanoyl-CoA -> CoA + H+ + propanoate  (mitochondria)
   Genes: ACOT7 or ACOT2 or ACOT1
   Evidence: PMID 11013297

19. HMR_1659
   ATP [cytosol] + choloyl-CoA [cytosol] + H2O [cytosol] -> ADP [cytosol] + choloyl-CoA [peroxisome] + Pi [cytosol]
   Genes: IDH3G or PDZD4 or ABCD1 or SLC6A8 or SSR4 or BCAP31 or PLXNB3 or L1CAM
   Evidence: PMID 18619829

20. HMR_1660, EC 3.1.2.27
   choloyl-CoA + H2O -> cholate + CoA + H+  (cytosol)
   Genes: ACOT8
   Evidence: PMID 10884298

21. HMR_1684, EC 1.1.1.1
   3alpha,7alpha-dihydroxy-5beta-cholestan-26-al + H+ + NADH <-> 5beta-cholestane-3alpha,7alpha,26-triol + NAD+  (cytosol)
   Genes: ADHFE1 or ADH6 or ADH5
   Evidence: PMID 5487878, 6338006, 6379302

22. HMR_1692, EC 1.2.1.3
   3alpha,7alpha-dihydroxy-5beta-cholestan-26-al + H2O + NAD+ <-> 3alpha,7alpha-dihydroxy-5beta-cholestanate + 2 H+ + NADH  (cytosol)
   Genes: ALDH3A2 or ALDH2 or ALDH1B1 or ALDH9A1 or ALDH7A1
   Evidence: PMID 11182138, 8155713, 9538213

23. HMR_1697, EC 6.2.1.28, 6.2.1.7
   3alpha,7alpha-dihydroxy-5beta-cholestanate + ATP + CoA -> 25(R)DHCA-CoA + AMP + PPi  (cytosol)
   Genes: SLC27A5
   Evidence: PMID 10479480, 10749848, 11980911

24. HMR_1699, EC 6.2.1.28, 6.2.1.7
   3alpha,7alpha-dihydroxy-5beta-cholestanate + ATP + CoA -> 25(R)DHCA-CoA + AMP + PPi  (endoplasmic reticulum)
   Genes: SLC27A5
   Evidence: PMID 10198260, 12543708, 3183523

25. HMR_1700, EC 6.2.1.28, 6.2.1.7
   3alpha,7alpha-dihydroxy-5beta-cholestanate + ATP + CoA -> 25(R)DHCA-CoA + AMP + PPi  (peroxisome)
   Genes: SLC27A5
   Evidence: PMID 10198260, 12543708, 3183523

26. HMR_1703, EC 5.1.99.4
   25(R)DHCA-CoA <-> 25(S)DHCA-CoA  (peroxisome)
   Genes: AMACR
   Evidence: PMID 7649182, 11060344, 10655068

27. Alpha-Methylacyl Coenzyme A Racemase (Reductase) (AMACR2p), EC 5.1.99.4
   25(R)DHCA-CoA + 0.5 O2 -> 3alpha,7alpha-dihydroxy-5beta-cholest-24-enoyl-CoA + H2O  (peroxisome)
   Genes: AMACR

28. Acyl-Coenzyme A Oxidase 2, Branched Chain (ACOX22x), EC 1.3.3.6
   3alpha,7alpha-dihydroxy-5beta-cholest-24-enoyl-CoA + FADH2 + 0.5 O2 -> (24R,25R)3alpha,7alpha,24-trihydroxy-5beta-cholestanoyl-CoA + FAD  (peroxisome)
   Genes: ACOX2
   Evidence: PMID 11181649

29. HMR_1708, EC 4.2.1.107
   (24R,25R)3alpha,7alpha,24-trihydroxy-5beta-cholestanoyl-CoA + NAD+ -> 3alpha,7alpha-dihydroxy-24-oxo-5beta-cholestanoyl coa + H+ + NADH  (peroxisome)
   Genes: ACAA1 and EHHADH and HSD17B4
   Evidence: PMID 8902629

30. HMR_1710, EC 2.3.1.176, 2.3.1.154
   3alpha,7alpha-dihydroxy-24-oxo-5beta-cholestanoyl coa + CoA -> chenodeoxycholoyl-CoA + propanoyl-CoA  (peroxisome)
   Genes: ACAA1 or SCP2 or MYO5B
   Evidence: PMID 1703300, 10706581

31. Hydroxysteroid (17-Beta) Dehydrogenase 4 (HSD17B42x)
   (24R,25R)3alpha,7alpha,24-trihydroxy-5beta-cholestanoyl-CoA + 2 H+ + 2 NADPH + O2 -> 3alpha,7alpha-dihydroxy-5beta-cholest-24-enoyl-CoA + 3 H2O + 2 NADP+  (peroxisome)
   Genes: HSD17B4

32. Peroxisomal Thiolase 2 (SCP2x), EC 2.7.7.4
   7 3alpha,7alpha-dihydroxy-5beta-cholest-24-enoyl-CoA + 3 CO2 + 8 CoA + 2 H2O -> 8 propanoyl-CoA + 7 Chenodeoxyglycocholoyl Coenzyme A  (peroxisome)
   Genes: SCP2
   Evidence: PMID 1703300

33. Propionyl Coenzyme A C2-Trimethyltridecanoyltransferase (RE1836X), EC 2.3.1.154
   25(R)DHCA-CoA + CoA + O2 -> chenodeoxycholoyl-CoA + H2O + propanoyl-CoA  (peroxisome)
   Genes: SCP2
   Evidence: PMID 10706581

34. HMR_1718, EC 3.1.2.2
   chenodeoxycholoyl-CoA + H2O -> chenodiol + CoA + H+  (cytosol)
   Genes: ACOT7 or ACOT2 or ACOT1
   Evidence: PMID 11673457, 11454857, 10944470, 10817395

35. HMR_1726, EC 6.2.1.7
   AMP + chenodeoxycholoyl-CoA + PPi <-> ATP + chenodiol + CoA  (cytosol)
   Genes: SLC27A5
   Evidence: PMID 10749848, 10884298, 15026425, 438652, 6173037

36. HMR_1727, EC 6.2.1.7
   AMP + chenodeoxycholoyl-CoA + PPi <-> ATP + chenodiol + CoA  (endoplasmic reticulum)
   Genes: SLC27A5
   Evidence: PMID 10749848, 10884298, 15026425, 438652, 6173037

37. HMR_1730, EC 3.1.6.2
   H2O + sulfochenodeoxycholate -> chenodiol + H+ + sulfate  (cytosol)
   Genes: STS
   Evidence: PMID 1606923, 10049998

38. Cholest-5-Ene-3Beta, 7Alpha-Diol 3Beta-Dehydrogenase (HMR_1738), EC 1.1.1.181
   cholest-5-ene-3beta,7alpha,24(S)-triol + NAD+ -> 4-cholesten-7alpha,24(S)-diol-3-one + H+ + NADH  (cytosol)
   Genes: HSD3B7
   Evidence: PMID 12679481, 11067870

39. Cholest-5-Ene-3Beta, 7Alpha-Diol 3Beta-Dehydrogenase (HMR_1766), EC 1.1.1.181
   cholest-5-ene-3beta,7alpha,27-triol + NAD+ -> 4-cholesten-7alpha,27-diol-3-one + H+ + NADH  (cytosol)
   Genes: HSD3B7
   Evidence: PMID 12679481, 11067870

40. HMR_1778
   7alpha,25-dihydroxy-4-cholesten-3-one + H+ + NADH <-> cholest-5-ene-3beta,7alpha,25-triol + NAD+  (endoplasmic reticulum)
   Genes: HSD3B7

41. Cholesterol 25-Hydroxylase (HMR_1781), EC 1.14.99.38
   cholesterol + H+ + NADPH + O2 -> 20-hydroxycholesterol + H2O + NADP+  (endoplasmic reticulum)
   Genes: CH25H
   Evidence: PMID 9852097

42. 3Beta-Hydroxy-Delta5-Steroid Dehydrogenase (HMR_1783), EC 1.1.1.145, 5.3.3.1
   20-hydroxycholesterol + NAD+ -> 7alpha-hydroxycholest-4-en-3-one + H+ + NADH  (endoplasmic reticulum)
   Genes: HSD3B1
   Evidence: PMID 11067870, 11454857, 10599696, 1401999

43. HMR_1813, EC 1.1.1.-
   3alpha,7alpha,12alpha,25-tetrahydroxy-5beta-cholestane-24-one + H+ + NADPH <-> 5beta-cholestane-3alpha,7alpha,12alpha,24s,25-pentol + NADP+  (endoplasmic reticulum)
   Genes: HSD17B14 or HSD3B7 or DHRS2 or HTATIP2 or RDH10 or CBR4 or CTBP1 or RDH13 or BDH2 or HSD11B1L or WWOX or ADH5 or HSD17B11 or HSD17B8 or RDH14
   Evidence: PMID 9931427, 10706592

44. HMR_1832, EC 6.2.1.7
   3alpha,12alpha-dihydroxy-5beta-cholanate + ATP + CoA <-> AMP + deoxycholoyl-CoA + PPi  (cytosol)
   Genes: SLC27A5
   Evidence: PMID 6639941

45. HMR_1833, EC 6.2.1.7
   3alpha,12alpha-dihydroxy-5beta-cholanate + ATP + CoA <-> AMP + deoxycholoyl-CoA + PPi  (endoplasmic reticulum)
   Genes: SLC27A5
   Evidence: PMID 6639941

46. HMR_3908, EC 1.13.11.20
   cysteine + O2 -> 3-sulfinoalanine + 2 H+  (cytosol)
   Genes: CDO1
   Evidence: PMID 7524679

47. HMR_3910, EC 4.1.1.15, 4.1.1.29
   3-sulfinoalanine + 2 H+ -> CO2 + hypotaurine  (cytosol)
   Genes: GAD1 or CSAD
   Evidence: PMID 1516767, 6128735, 6956856

48. HMR_3911, EC 1.8.1.3
   H+ + NADH + taurine <-> H2O + hypotaurine + NAD+  (cytosol)
   Evidence: PMID 13979247, 16680556, 7295801

49. HMR_4679, EC 1.13.11.19
   cysteamine + O2 <-> H+ + hypotaurine  (cytosol)
   Genes: ADO
   Evidence: PMID 17153586, 17581819, 3657558

50. HMR_8065, EC 4.1.1.15, 4.1.1.29
   H+ + L-cysteate -> CO2 + taurine  (cytosol)
   Genes: GAD1 or CSAD

51. Steroid Delta-Isomerase (RE1796M), EC 5.3.3.1
   NAD+ + 20-hydroxycholesterol <-> H+ + NADH + 7alpha-hydroxycholest-4-en-3-one  (mitochondria)
   Genes: HSD3B1
   Evidence: PMID 10599696, 11067870, 11454857, 1401999

52. Aldehyde Dehydrogenase (NAD+) (RE3346C), EC 1.2.1.3
   3alpha,7alpha,12alpha-trihydroxy-5beta-cholestanate + 2 H+ + NADH <-> H2O + NAD+ + 3alpha,7alpha,12alpha-trihydroxy-5beta-cholestan-27-al  (cytosol)
   Genes: ALDH9A1
   Evidence: PMID 1591235

53. Aldehyde Dehydrogenase (NAD+) (RE3346M), EC 1.2.1.3
   3alpha,7alpha,12alpha-trihydroxy-5beta-cholestanate + 2 H+ + NADH -> 3alpha,7alpha,12alpha-trihydroxy-5beta-cholestan-27-al + H2O + NAD+  (mitochondria)
   Genes: ALDH2 or ALDH1B1 or ALDH7A1
   Evidence: PMID 1591235

Genes: CYP7A1, HSD3B7, SLC27A5, AMACR, ACOX3, ACOX1, ACAA1, SCP2, MYO5B, IDH3G, PDZD4, ABCD1, SLC6A8, SSR4, BCAP31, PLXNB3, L1CAM, ACOT8, ADHFE1, ADH6, ADH5, ALDH3A2, ALDH2, ALDH1B1, ALDH9A1, ALDH7A1, EHHADH, HSD17B4, ACOT7, ACOT2, ACOT1, STS, CH25H, HSD3B1, HSD17B14, DHRS2, HTATIP2, RDH10, CBR4, CTBP1, RDH13, BDH2, HSD11B1L, WWOX, HSD17B11, HSD17B8, RDH14, CDO1, GAD1, CSAD, ADO, ACOX2